Reactions with no subsystem in Clostridium hylemonae DSM 15053
Subsystem of AGORA 1.03 Clostridium hylemonae DSM 15053, a genome-scale metabolic model of Clostridium hylemonae DSM 15053. It holds 9 reactions and 12 genes.

1. ATP synthase (four protons for one ATP)
   ADP [cytosol] + 4 H+ [extracellular space] + phosphate [cytosol] → ATP [cytosol] + H2O [cytosol] + 3 H+ [cytosol]
   Genes: 553973.6.peg.1545 and 553973.6.peg.1546 and 553973.6.peg.1547 and 553973.6.peg.1548 and 553973.6.peg.1549 and 553973.6.peg.1550 and 553973.6.peg.1551 and 553973.6.peg.1552

2. Dimethyl sulfoxide reductase (Menaquinol 8)
   Dimethyl sulfoxide + Menaquinol 8 → Dimethyl sulfide + H2O + Menaquinone 8  (cytosol)
   Genes: 553973.6.peg.3492

3. Dimethyl sulfoxide reductase (Demethylmenaquinol 8)
   2-Demethylmenaquinol 8 + Dimethyl sulfoxide → 2-Demethylmenaquinone 8 + Dimethyl sulfide + H2O  (cytosol)
   Genes: 553973.6.peg.3492

4. NADH dehydrogenase (ubiquinone-8 & 3.5 protons), EC 1.6.5.3
   4.5 H+ [cytosol] + NADH [cytosol] + Ubiquinone-8 [cytosol] → 3.5 H+ [extracellular space] + NAD+ [cytosol] + Ubiquinol-8 [cytosol]
   Genes: 553973.6.peg.969

5. nitrite Reductase (NADH), EC 1.7.1.15, 1.7.1.4
   5 H+ + 3 NADH + Nitrite → 2 H2O + 3 NAD+ + Ammonium  (cytosol)
   Genes: 553973.6.peg.2932 and 553973.6.peg.2933

6. Nitrite reductase (NADP), EC 1.7.1.4
   5 H+ + 3 NADPH + Nitrite → 2 H2O + 3 NADP+ + Ammonium  (cytosol)
   Genes: 553973.6.peg.2932 and 553973.6.peg.2933

7. Trimethylamine N-oxide reductase (menaquinol 8)
   H+ + Menaquinol 8 + Trimethylamine N-oxide → H2O + Menaquinone 8 + trimethylamine  (cytosol)
   Genes: 553973.6.peg.3492

8. Trimethylamine N-oxide reductase (demethylmenaquinol 8)
   2-Demethylmenaquinol 8 + H+ + Trimethylamine N-oxide → 2-Demethylmenaquinone 8 + H2O + trimethylamine  (cytosol)
   Genes: 553973.6.peg.3492

9. biomass525
   0.0078094 acyl carrier protein + 0.092476 Peptidoglycan polymer (n subunits) + 0.50006 L-alanine + 0.0078094 S-Adenosyl-L-methionine + 0.28827 L-argininium(1+) + 0.23468 L-asparagine + 0.23468 L-aspartate(1-) + 40.1701 ATP + 0.0078094 calcium(2+) + 0.0078094 Chloride + 0.0078094 CoA + 0.0078094 Co2+ + 0.12988 CTP + 0.0078094 Cu2+ + 0.08898 L-cysteine + 0.011747 dATP + 0.011747 dCTP + 0.011747 dGTP + DNA replication + 0.011747 dTTP + 0.0078094 FAD + 0.0078094 Fe2+ + 0.0078094 Fe3+ + 0.25601 L-glutamine + 0.25601 L-glutamate(1-) + 0.5958 Glycine + 0.2091 GTP + 34.7965 H2O + 0.092623 L-histidine + 0.28255 L-isoleucine + 0.0078094 potassium + 0.43866 L-leucine + 0.33355 L-lysinium(1+) + 0.14934 L-methionine + 0.0078094 magnesium + 0.0078094 Mn2+ + 0.0078094 NAD+ + 0.0078094 NADP+ + 0.18056 L-phenylalanine + 0.21543 L-proline + Protein biosynthesis + 0.0078094 Pyridoxal 5-phosphate + 0.0078094 Riboflavin + RNA transcription + 0.2097 L-serine + 0.0078094 sulfate + 0.24665 L-threonine + 0.055157 L-tryptophan + 0.13425 L-tyrosine + 0.092476 Undecaprenyl diphosphate + 0.14027 UTP + 0.4116 L-valine + 0.0078094 Zinc → 0.092476 Peptidoglycan polymer (n-1 subunits) + 40 ADP + 0.0078094 apoprotein + Produced biomass + 40 H+ + 39.9922 phosphate + 0.6024 Diphosphate  (cytosol)